One subsystem of Latilactobacillus_curvatus_ELA214117_testmultiplegenomes (TheMEMOLab/SalmonMicrobialGenomeAtlas_SMGA), a genome-scale metabolic model of Latilactobacillus curvatus: 3 reactions and 1 gene.

- H2O + 1D-myo-inositol 1-phosphate(2-) => myo-inositol + phosphate in the cytosol. Myo-Inositol 1-Phosphatase (EC 3.1.3.25), encoded by Latilactobacillus_curvatus_ELA214117__testmultiplegenomes.RAST.CDS.1025.
- H2O + 1D-myo-inositol 3-phosphate(2-) => myo-inositol + phosphate in the cytosol. Myo-Inositol 3-Phosphatase (EC 3.1.3.25), encoded by Latilactobacillus_curvatus_ELA214117__testmultiplegenomes.RAST.CDS.1025.
- H2O + 1D-myo-inositol 4-phosphate(2-) => myo-inositol + phosphate in the cytosol. Myo-Inositol 4-Phosphatase (EC 3.1.3.25), encoded by Latilactobacillus_curvatus_ELA214117__testmultiplegenomes.RAST.CDS.1025.

Subsystem: Inositol phosphate metabolism